One subsystem of GapfilledCSC031 (pnnl-predictive-phenomics/concerto), a genome-scale metabolic model of an organism or community that the file does not name: 3 reactions and 4 genes.
The model file names no subsystems; reactions are grouped by the subsystem or pathway that their identifiers have in BiGG, VMH, KEGG or MetaCyc, so a group may be only a fragment of its pathway.

reaction | equation | compartment | EC | gene rule | PMID
Acetyl-CoA synthase (propionate) | ATP + CoA + Propionate (n-C3:0) → AMP + Propanoyl-CoA + Diphosphate | cytosol | 6.2.1.17 | LFNDFJ_18275 | -
Propionyl-CoA carboxylase | ATP + Bicarbonate + Propanoyl-CoA → ADP + H+ + (S)-Methylmalonyl-CoA + Phosphate | cytosol | 6.4.1.3 | LFNDFJ_00920 and LFNDFJ_00960 | -
(S)-Methylmalonate semialdehyde:NAD+ oxidoreductase (CoA-propanoylating) | CoA + (S)-Methylmalonate semialdehyde + NAD+ → CO2 + NADH + Propanoyl-CoA | cytosol | 1.2.1.27 | LFNDFJ_00060 | -

Subsystem: Propanoate metabolism